Cysteine and methionine metabolism in Mycoplasma pneumoniae (strain ATCC 15531 / NBRC 14401 / NCTC 10119 / FH)
Subsystem of Path2Models BMID000000142750, a genome-scale metabolic model of Mycoplasma pneumoniae (strain ATCC 15531 / NBRC 14401 / NCTC 10119 / FH). It holds 2 reactions and 2 genes.
The model assigns no subsystems; reactions are grouped by the KEGG pathway of their KEGG reaction, so a group may be only a fragment of its pathway. Arrows are two-way because the pipeline did not curate directions.

- H2O + ATP + L-methionine zwitterion <=> diphosphate(3-) + S-adenosyl-L-methionine + phosphate in the intracellular. ATP:L-methionine S-adenosyltransferase (EC 2.5.1.6), encoded by MPNE_0069.
- H(+) + NADH(2-) + 3-mercaptopyruvate <=> NAD(+) + 3-Mercaptolactate in the intracellular. 3-Mercaptolactate:NAD+ oxidoreductase (EC 1.1.1.27), encoded by MPNE_0786.